ArabidopsisCoreModel (emilpaulitz/PCM): Reactions with no subsystem
Organism: Arabidopsis thaliana
104 reactions and 112 genes.

1. ATP synthase (cplx5_m), EC 7.1.2.2
   ADP [mitochondrion] + Orthophosphate [mitochondrion] + 3 H+ [intermembraneSpace] <-> 2 H+ [mitochondrion] + H2O [mitochondrion] + ATP [mitochondrion]
   Genes: atp1 [ATMG01190] and (AT5G08670 or AT5G08690 or AT5G08680) and ATP3 [AT2G33040] and (ATP5 [AT5G13450] or AT5G47030) and AT1G51650 and (AT2G07741 [ATMG00410] or ATMG01170) and (atp4 [ATMG00640] or AT2G07707 [ATMG00480]) and (ATMG01080 or AT2G07671) and ATPQ [AT3G52300]

2. Hydroxypyruvate transporter (Tr_HPR1)
   Hydroxypyruvate [peroxisome] <-> Hydroxypyruvate [cytosol]

3. GCEA dehydrogenase (GCEADH_c), EC 1.1.1.29
   H+ + NADPH + Hydroxypyruvate -> NADP+ + Glycerate  (cytosol)
   Genes: AT1G79870

4. Ubiquinol oxidase 1a (AOX1A_m), EC 1.10.3.11
   2 Ubiquinol + O2 -> 2 H2O + 2 Ubiquinone  (mitochondrion)
   Genes: AOX1A [AT3G22370] or AOX1B [AT3G22360] or AOX1C [AT3G27620] or AOX2 [AT5G64210] or AOX1D [AT1G32350]

5. Asp/OAA transporter (Tr_Asp_OAA_h)
   Oxaloacetate [cytosol] + L-Aspartate [chloroplast] <-> Oxaloacetate [chloroplast] + L-Aspartate [cytosol]
   Genes: DiT2.2 [AT5G64280]

6. Glu/Asp translocator (Tr_Asp_Glu_m)
   L-Glutamate [cytosol] + L-Aspartate [mitochondrion] <-> L-Glutamate [mitochondrion] + L-Aspartate [cytosol]

7. Asp transport (Tr_Asp_m)
   L-Aspartate [mitochondrion] <-> L-Aspartate [cytosol]

8. Asp aminotransferase (AspAT2_c), EC 2.6.1.1
   Oxaloacetate + L-Alanine <-> Pyruvate + L-Aspartate  (cytosol)
   Genes: ACS12 [AT5G51690] or ACS10 [AT1G62960] or ASP4 [AT1G62800] or ASP2 [AT5G19550] or ASP3 [AT5G11520] or AAT [AT2G22250]

9. Pyr/H translocator (Tr_Pyr_H_h)
   H+ [cytosol] + Pyruvate [cytosol] <-> H+ [chloroplast] + Pyruvate [chloroplast]

10. Mal/Pyr translocator (Tr_Pyr_Mal_h)
   Malate [cytosol] + Pyruvate [chloroplast] <-> Pyruvate [cytosol] + Malate [chloroplast]

11. Dicarboxylate transporter (Tr_DIT1_OAA_h)
   Oxaloacetate [cytosol] + Malate [chloroplast] <-> Malate [cytosol] + Oxaloacetate [chloroplast]
   Genes: DiT1 [AT5G12860]

12. KG/Mal translocator (Tr_KG_Mal_m)
   Malate [cytosol] + 2-Oxoglutarate [mitochondrion] <-> Malate [mitochondrion] + 2-Oxoglutarate [cytosol]

13. Mal dehydrogenase (MalDH2_m), EC 1.1.1.37
   NAD+ + Malate -> Pyruvate + CO2 + NADH  (mitochondrion)
   Genes: NAD-ME1 [AT2G13560]

14. Asp aminotransferase (AspAT2_m), EC 2.6.1.1
   Oxaloacetate + L-Alanine <-> Pyruvate + L-Aspartate  (mitochondrion)
   Genes: ASP1 [AT2G30970] or ASP5 [AT4G31990]

15. Dicarboxylate transporter (Tr_DTC5_m)
   Oxaloacetate [cytosol] + Malate [mitochondrion] <-> Malate [cytosol] + Oxaloacetate [mitochondrion]
   Genes: AT5G19760

16. Dicarboxylate carrier (Tr_DIC4_m)
   Oxaloacetate [cytosol] + Orthophosphate [mitochondrion] <-> Orthophosphate [cytosol] + Oxaloacetate [mitochondrion]
   Genes: UCP5 [AT2G22500] or DIC2 [AT4G24570] or DIC3 [AT5G09470]

17. Pyr/Na translocator (Tr_Pyr_Na_h)
   Pyruvate [cytosol] + Sodium [cytosol] <-> Pyruvate [chloroplast] + Sodium [chloroplast]
   Genes: BASS2 [AT2G26900]

18. pyruvate:[dihydrolipoyllysine-residue acetyltransferase]-lipoyllysine 2-oxidoreductase (decarboxylating, acceptor-acetylating) (R01699), EC 1.2.4.1
   H+ + Pyruvate + (R)-N6-lipoyl-L-lysyl-[protein] -> CO2 + (R)-N6-(S8-acetyldihydrolipoyl)-L-lysine residue  (chloroplast)
   Genes: PDH-E1 ALPHA [At1g01090] or PDH-E1 BETA [At1g30120] or AT2G34590 [At2g34590]

19. 2-Acetolactate pyruvate-lyase (carboxylating) (R03050), EC 2.2.1.6
   2-Acetolactate + ThPP, Thiamine pyrophosphate <-> Pyruvate + 2-(alpha-Hydroxyethyl)thiamine diphosphate  (chloroplast)
   Genes: CSR1 [At3g48560]

20. (S)-2-Aceto-2-hydroxybutanoate pyruvate-lyase (carboxylating) (R04673), EC 2.2.1.6
   H+ + 2-Oxobutanoate + 2-(alpha-Hydroxyethyl)thiamine diphosphate <-> ThPP, Thiamine pyrophosphate + (S)-2-Aceto-2-hydroxybutanoate  (chloroplast)
   Genes: CSR1 [At3g48560]

21. D-alanine:2-oxoglutarate aminotransferase (R01148), EC 2.6.1.21
   H+ + 2-Oxoglutarate + D-Alanine <-> Pyruvate + D-Glutamate  (chloroplast)
   Genes: ADCL [At5g57850]
   Note: Imported from aragem model, gpr from Uniprot

22. glutamate racemase (R00260), EC 5.1.1.3
   H+ + L-Glutamate <-> D-Glutamate  (chloroplast)
   Note: Evidence exists only for production of D-glutamate, so there must be some way to get rid of it

23. H/Na translocation (Tr_H_Na_h)
   H+ [cytosol] + Sodium [chloroplast] <-> H+ [chloroplast] + Sodium [cytosol]
   Genes: NHD1 [AT3G19490]

24. Pi/H translocation (Tr_Pi_h)
   Orthophosphate [chloroplast] + H+ [cytosol] <-> H+ [chloroplast] + Orthophosphate [cytosol]
   Genes: PHT2;1 [AT3G26570] or PHT4;2 [AT2G38060] or ANTR2 [AT4G00370] or PHT4;5 [AT5G20380] or PHT4;3 [AT3G46980]

25. folate transporter (Tr_THF_h)
   5,6,7,8-Tetrahydrofolate [cytosol] <-> H+ [cytosol] + 5,6,7,8-Tetrahydrofolate [chloroplast]
   Genes: FOLT1 [AT5G66380] or AT2G32040

26. Cit/iCit translocator (Tr_Cit_iCit_m)
   Citrate [mitochondrion] + Isocitrate [cytosol] <-> Isocitrate [mitochondrion] + Citrate [cytosol]

27. Pi/H translocation (Tr_PIC_m)
   Orthophosphate [cytosol] + H+ [mitochondrion] <-> H+ [cytosol] + Orthophosphate [mitochondrion]
   Genes: PHT3;1 [AT5G14040] or PHT3;2 [AT3G48850]

28. mitochondrial uncoupling protein (proton translocating) (Tr_UCP_m)
   H+ [mitochondrion] <-> H+ [cytosol]
   Genes: PUMP1 [AT3G54110] or UCP2 [AT5G58970] or AT5G19760

29. nicotinamide adenine dinucleotide carrier (Tr_PXN3_p)
   NAD+ [cytosol] + NADH [peroxisome] <-> NADH [cytosol] + NAD+ [peroxisome]
   Genes: PXN [AT2G39970]

30. succinate transport (Tr_SCA_p)
   Succinate [cytosol] <-> Succinate [peroxisome]

31. isocitrate transport (Tr_iCit_p)
   Isocitrate [cytosol] <-> Isocitrate [peroxisome]

32. isocitrate lyase (iCitL_p), EC 4.1.3.1
   Isocitrate -> Glyoxylate + Succinate  (peroxisome)
   Genes: ICL [AT3G21720]

33. Asp aminotransferase (AspAT2_p), EC 2.6.1.1
   Oxaloacetate + L-Alanine <-> Pyruvate + L-Aspartate  (peroxisome)
   Genes: ASP3 [AT5G11520]

34. Met adenosyltransferase (MetAdT_c), EC 2.5.1.6
   ATP + H2O + L-Methionine -> H+ + Orthophosphate + Diphosphate + Adenosylmethionine  (cytosol)
   Genes: SAM1 [AT1G02500] or MAT3 [AT2G36880] or SAM-2 [AT4G01850] or MTO3 [AT3G17390]

35. NADH dehydrogenase (NDA2_1_m), EC 1.6.5.9
   H+ + NADH + Ubiquinone -> NAD+ + Ubiquinol  (mitochondrion)
   Genes: NDA1 [AT1G07180] or NDA2 [AT2G29990] or NDB1 [AT4G28220] or NDB2 [AT4G05020] or NDB3 [AT4G21490] or NDB4 [AT2G20800] or NDC1 [AT5G08740]

36. NADH dehydrogenase (NDA2_2_m), EC 1.6.5.9
   H+ + Ubiquinone + NADPH -> Ubiquinol + NADP+  (mitochondrion)
   Genes: NDA1 [AT1G07180] or NDA2 [AT2G29990] or NDB1 [AT4G28220] or NDB2 [AT4G05020] or NDB3 [AT4G21490] or NDB4 [AT2G20800] or NDC1 [AT5G08740]

37. glutathione:NAD+ oxidoreductase (R00094), EC 1.8.1.7
   NAD+ + 2 Glutathione <-> H+ + NADH + Glutathione disulfide  (chloroplast)
   Genes: GR [At3g54660]

38. GTP:pyruvate 2-O-phosphotransferase (R00430), EC 2.7.1.40
   H+ + Phosphoenolpyruvate + Guanosine diphosphate -> Pyruvate + Guanosine triphosphate  (chloroplast)
   Genes: (PKp3 [At1g32440] and PKP-ALPHA [At3g22960]) or (PKP-ALPHA [At3g22960] and PKP-BETA1 [At5g52920])

39. 5,10-methylenetetrahydrofolate:NADP+ oxidoreductase (R01220), EC 1.5.1.5
   NADP+ + 5,10-Methylenetetrahydrofolate <-> NADPH + 5,10-Methenyltetrahydrofolate  (chloroplast)
   Genes: AT4G00600 [At4g00600] or EMB3127 [At4g00620]

40. 5,10-Methenyltetrahydrofolate 5-hydrolase (decyclizing) (R01655), EC 3.5.4.9
   H2O + 5,10-Methenyltetrahydrofolate <-> H+ + 10-Formyltetrahydrofolate  (chloroplast)
   Genes: AT4G00600 [At4g00600] or EMB3127 [At4g00620]

41. rxn03005 (R04326), EC 2.1.2.2
   H2O + 5,10-Methenyltetrahydrofolate + 5-phosphoribosylglycineamide -> 2 H+ + 5,6,7,8-Tetrahydrofolate + 5-phosphoribosyl-formylglycinamide  (chloroplast)
   Genes: AT1G31220 [At1g31220]
   Note: Imported from aragem model, gpr from Uniprot

42. ATP:Sedoheptulose 7-phosphate 1-phosphotransferase (R01843), EC 2.7.1.11
   ATP + Sedoheptulose 7-phosphate -> H+ + ADP + Sedoheptulose 1,7-bisphosphate  (chloroplast)
   Genes: PFK5 [At2g22480] or PFK4 [At5g61580]

43. beta-D-Glucose 6-phosphate ketol-isomerase (R03321), EC 5.3.1.9
   2 H+ + D-Glucose 6-phosphate <-> D-Fructose 6-phosphate  (chloroplast)
   Genes: PGI1 [At4g24620]

44. CTP:D-fructose-6-phosphate 1-phosphotransferase (R00767), EC 2.7.1.11
   H+ + Cytidine triphosphate + D-Fructose 6-phosphate -> CDP + Fructose 1,6-bisphosphate  (chloroplast)
   Genes: PFK5 [At2g22480] or PFK4 [At5g61580]

45. CTP:pyruvate 2-O-phosphotransferase (R00572), EC 2.7.1.40
   H+ + Phosphoenolpyruvate + CDP -> Pyruvate + Cytidine triphosphate  (chloroplast)
   Genes: (PKp3 [At1g32440] and PKP-ALPHA [At3g22960]) or (PKP-ALPHA [At3g22960] and PKP-BETA1 [At5g52920])

46. UTP:D-fructose-6-phosphate 1-phosphotransferase (R00769), EC 2.7.1.11
   H+ + Uridine triphosphate + D-Fructose 6-phosphate -> Uridine diphosphate + Fructose 1,6-bisphosphate  (chloroplast)
   Genes: PFK5 [At2g22480] or PFK4 [At5g61580]

47. UTP:pyruvate 2-O-phosphotransferase (R00659), EC 2.7.1.40
   H+ + Phosphoenolpyruvate + Uridine diphosphate -> Pyruvate + Uridine triphosphate  (chloroplast)
   Genes: (PKp3 [At1g32440] and PKP-ALPHA [At3g22960]) or (PKP-ALPHA [At3g22960] and PKP-BETA1 [At5g52920])

48. ITP:D-fructose-6-phosphate 1-phosphotransferase (R00770), EC 2.7.1.11
   ITP + D-Fructose 6-phosphate -> IDP + Fructose 1,6-bisphosphate  (chloroplast)
   Genes: PFK5 [At2g22480] or PFK4 [At5g61580]

49. ITP:pyruvate 2-O-phosphotransferase (R00724), EC 2.7.1.40
   2 H+ + Phosphoenolpyruvate + IDP -> Pyruvate + ITP  (chloroplast)
   Genes: (PKp3 [At1g32440] and PKP-ALPHA [At3g22960]) or (PKP-ALPHA [At3g22960] and PKP-BETA1 [At5g52920])

50. ITP:D-glucose 6-phosphotransferase (R00725), EC 2.7.1.1
   D-Glucose + ITP -> IDP + D-Glucose 6-phosphate  (chloroplast)
   Genes: HXK3 [At1g47840]

51. L-glutamate:ferredoxin oxidoreductase (deaminating) (R10086), EC 1.4.7.1
   2 H+ + 2-Oxoglutarate + Ammonia + 2 Reduced ferredoxin -> H2O + L-Glutamate + 2 Oxidized ferredoxin  (chloroplast)
   Genes: GLU2 [At2g41220] or GLU1 [At5g04140] or GLT1 [At5g53460]

52. tRNA (N6-dimethylallyladenosine):sulfur-donor,S-adenosyl-L-methionine C2-methylthiotransferase (R10645), EC 2.8.4.3
   NADPH + 2 Adenosylmethionine + tRNA containing 6-isopentenyladenosine + Sulfur donor <-> H+ + L-Methionine + NADP+ + Adenosylhomocysteine + 5'-Deoxyadenosine + 2-Methylthio-N6-dimethylallyladenine in tRNA  (chloroplast)
   Genes: AT4G36390 [At4g36390]

53. R10646, EC 2.8.4.3
   NADPH + Adenosylmethionine + tRNA containing 6-isopentenyladenosine + Sulfur donor <-> L-Methionine + NADP+ + 5'-Deoxyadenosine + 2-Thio-N6-dimethylallyladenine in tRNA  (chloroplast)
   Genes: AT4G36390 [At4g36390]

54. R10647, EC 2.8.4.3
   Adenosylmethionine + 2-Thio-N6-dimethylallyladenine in tRNA <-> H+ + Adenosylhomocysteine + 2-Methylthio-N6-dimethylallyladenine in tRNA  (chloroplast)
   Genes: AT4G36390 [At4g36390]

55. adomet-dependent methyltransferase (aMetMethTr), EC 2.1.1.-
   Adenosylmethionine + Tetrahydropteroyltri-L-glutamate <-> H+ + Adenosylhomocysteine + 5-Methyltetrahydropteroyltri-L-glutamate  (chloroplast)
   Note: see doi.org/10.1074/jbc.M313250200

56. ATP:HCO3- phosphotransferase (R10948), EC 6.3.5.5
   2 H+ + ATP + Bicarbonate -> ADP + Carboxyphosphate  (chloroplast)
   Genes: CARB [At1g29900] or CARA [At3g27740]

57. R10949, EC 6.3.5.5
   Ammonia + Carboxyphosphate -> 3 H+ + Orthophosphate + Carbamate  (chloroplast)
   Genes: CARB [At1g29900] or CARA [At3g27740]

58. L-histidinol:NAD+ oxidoreductase (R01158), EC 1.1.1.23
   H2O + 2 NAD+ + L-histidinol -> 2 H+ + L-Histidine + 2 NADH  (chloroplast)
   Genes: HDH [At5g63890]
   Note: Imported from aragem model, gpr from Uniprot

59. dGTP:pyruvate 2-O-phosphotransferase (R01858), EC 2.7.1.40
   2 H+ + Phosphoenolpyruvate + dGDP -> Pyruvate + dGTP  (chloroplast)
   Genes: (PKp3 [At1g32440] and PKP-ALPHA [At3g22960]) or (PKP-ALPHA [At3g22960] and PKP-BETA1 [At5g52920])

60. ATP:adenylylsulfate 3'-phosphotransferase (R04928), EC 2.7.1.25
   H+ + ATP + Adenylyl selenate -> ADP + 3'-Phosphoadenylyl selenate  (chloroplast)
   Genes: APK [At2g14750] or AKN2 [At4g39940] or APK4 [At5g67520]
   Note: Imported from aragem model, gpr from Uniprot

61. rxn11637 (R04940)
   NADPH + 3'-Phosphoadenylyl selenate -> 5 H+ + NADP+ + Selenite + Adenosine 3',5'-bisphosphate  (chloroplast)
   Note: Evidence and GPR from Uniprot or BRENDA

62. adenosine-3',5'-bisphosphate 3'-phosphohydrolase (R00188), EC 3.1.3.7, 3.1.3.97
   H2O + Adenosine 3',5'-bisphosphate -> Orthophosphate + Adenosine 5-phosphate  (chloroplast)
   Note: Imported from aragem model, gpr from Uniprot

63. AMP,sulfite:thioredoxin-disulfide oxidoreductase (adenosine-5'-phosphosulfate-forming) (R07176), EC 1.8.4.10
   2 H+ + Adenosine 5-phosphate + Sulfite + Thioredoxin disulfide -> Adenosine 5-phosphosulfate + Thioredoxin  (chloroplast)
   Note: Evidence and GPR from Uniprot or BRENDA

64. O3-acetyl-L-serine:thiosulfate 2-amino-2-carboxyethyltransferase (reducing, L-cysteine-forming); (R04859), EC 2.5.1.47
   O-Acetyl-L-serine + Thiosulfate + Thioredoxin <-> 2 H+ + Acetate + L-Cysteine + Sulfite + Thioredoxin disulfide  (chloroplast)
   Genes: OASB [At2g43750]

65. NADPH:oxidized-thioredoxin oxidoreductase (R02016), EC 1.8.1.9
   H+ + NADPH + Thioredoxin disulfide -> NADP+ + Thioredoxin  (chloroplast)
   Genes: NTRC [At2g41680]

66. R12690, EC 2.8.1.2
   [Protein]-S-sulfanyl-L-cysteine + Thioredoxin -> H+ + Hydrogen sulfide + [Protein]-L-cysteine + Thioredoxin disulfide  (chloroplast)
   Note: Evidence and GPR from Uniprot or BRENDA

67. ferredoxin:thioredoxin disulfide oxidoreductase (R09502), EC 1.8.7.2
   2 H+ + 2 Reduced ferredoxin + Thioredoxin disulfide -> 2 Oxidized ferredoxin + Thioredoxin  (chloroplast)
   Genes: AT2G04700 [At2g04700]

68. L-cysteine:sulfur-acceptor sulfurtransferase (R11528), EC 2.8.1.7
   L-Cysteine + [Protein]-L-cysteine <-> L-Alanine + [Protein]-S-sulfanyl-L-cysteine  (chloroplast)
   Genes: CPNIFS [At1g08490]

69. [enzyme]-S-sulfanylcysteine:sulfur-acceptor sulfurtransferase (R11529), EC 2.8.1.7
   [Enzyme]-S-sulfanylcysteine + [Protein]-L-cysteine <-> [Enzyme]-cysteine + [Protein]-S-sulfanyl-L-cysteine  (chloroplast)
   Genes: CPNIFS [At1g08490]

70. R12689, EC 2.8.1.2
   Mercaptopyruvate + [Protein]-L-cysteine -> H+ + Pyruvate + [Protein]-S-sulfanyl-L-cysteine  (chloroplast)
   Note: Evidence and GPR from Uniprot or BRENDA

71. geranylgeranyl-diphosphate:geranylgeranyl-diphosphate geranylgeranyltransferase (R07916), EC 2.5.1.32
   2 Geranylgeranyl_diphosphate -> 2 Diphosphate, Pyrophosphate + all-trans-Phytoene  (chloroplast)
   Genes: PSY [At5g17230]
   Note: Imported from aragem model, gpr from Uniprot

72. rxn12008 (R05611), EC 2.5.1.-
   Diphosphate, Pyrophosphate + all-trans-Octaprenyl diphosphate -> [PR0101] Isopentenyl_diphosphate + all-trans-Heptaprenyl diphosphate  (chloroplast)
   Genes: TH1 [At1g22940] or SPS1 [At1g78510] or AT2G18620 [At2g18620] or AT3G14510 [At3g14510] or AT3G14530 [At3g14530] or GGPS3 [At3g14550] or AT3G29430 [At3g29430] or AT3G32040 [At3g32040] or GGPS1 [At4g36810]
   Note: Imported from aragem model, gpr from Uniprot

73. (E)-octaprenyl-diphosphate:isopentenyl-diphosphate octaprenyltranstransferase (R07267), EC 2.5.1.-
   [PR0101] Isopentenyl_diphosphate + all-trans-Octaprenyl diphosphate -> Diphosphate, Pyrophosphate + all-trans-Nonaprenyl diphosphate  (chloroplast)
   Genes: TH1 [At1g22940] or SPS1 [At1g78510] or AT2G18620 [At2g18620] or AT3G14510 [At3g14510] or AT3G14530 [At3g14530] or GGPS3 [At3g14550] or AT3G29430 [At3g29430] or AT3G32040 [At3g32040] or GGPS1 [At4g36810]
   Note: Imported from aragem model, gpr from Uniprot

74. R12638, EC 2.5.1.142, 2.5.1.92
   [PR0101] Isopentenyl_diphosphate + Neryl diphosphate <-> Diphosphate, Pyrophosphate + 2-cis,6-cis-Farnesyl diphosphate  (chloroplast)

75. R12639, EC 2.5.1.142
   [PR0101] Isopentenyl_diphosphate + 2-cis,6-cis-Farnesyl diphosphate <-> Diphosphate, Pyrophosphate + Nerylneryl diphosphate  (chloroplast)

76. PPTT (R05613), EC 2.5.1.-
   [PR0101] Isopentenyl_diphosphate + all-trans-Pentaprenyl diphosphate -> Diphosphate, Pyrophosphate + all-trans-Hexaprenyl diphosphate  (chloroplast)
   Genes: TH1 [At1g22940] or SPS1 [At1g78510] or AT2G18620 [At2g18620] or AT3G14510 [At3g14510] or AT3G14530 [At3g14530] or GGPS3 [At3g14550] or AT3G29430 [At3g29430] or AT3G32040 [At3g32040] or GGPS1 [At4g36810]
   Note: Imported from aragem model, gpr from Uniprot

77. trans-hexaprenyltranstransferase (R05612), EC 2.5.1.-
   [PR0101] Isopentenyl_diphosphate + all-trans-Hexaprenyl diphosphate -> Diphosphate, Pyrophosphate + all-trans-Heptaprenyl diphosphate  (chloroplast)
   Genes: TH1 [At1g22940] or SPS1 [At1g78510] or AT2G18620 [At2g18620] or AT3G14510 [At3g14510] or AT3G14530 [At3g14530] or GGPS3 [At3g14550] or AT3G29430 [At3g29430] or AT3G32040 [At3g32040] or GGPS1 [At4g36810]
   Note: Imported from aragem model, gpr from Uniprot

78. (E)-heptaprenyl-diphosphate:isopentenyl-diphosphate heptaprenyltranstransferase (hepta2octaPP_h)
   [PR0101] Isopentenyl_diphosphate + all-trans-Heptaprenyl diphosphate -> Diphosphate, Pyrophosphate + all-trans-Octaprenyl diphosphate  (chloroplast)
   Genes: TH1 [At1g22940] or SPS1 [At1g78510] or AT2G18620 [At2g18620] or AT3G14510 [At3g14510] or AT3G14530 [At3g14530] or GGPS3 [At3g14550] or AT3G29430 [At3g29430] or AT3G32040 [At3g32040] or GGPS1 [At4g36810]

79. dimethylallyl-diphosphate:isopentenyl-diphosphate dimethylallylcistransferase (R01659), EC 2.5.1.142, 2.5.1.28, 2.5.1.92
   3 H+ + [PR0101] Isopentenyl_diphosphate + Dimethylallyl_diphosphate -> Diphosphate, Pyrophosphate + Neryl diphosphate  (chloroplast)
   Note: Evidence and GPR from Uniprot or BRENDA

80. sucrose alpha-glucohydrolase (R00802), EC 3.2.1.20, 3.2.1.26, 3.2.1.48
   H2O + Sucrose -> alpha-D-Glucose + D-Fructose  (chloroplast)
   Genes: INV-E [At5g22510]
   Note: Imported from aragem model, gpr from Uniprot

81. ADP-glucose:D-fructose 2-alpha-D-glucosyltransferase (R08676), EC 2.4.1.13
   H+ + ADP + Sucrose <-> ADP-Glucose + D-Fructose  (chloroplast)
   Genes: SUS2 [At5g49190]
   Note: Evidence and GPR from Uniprot or BRENDA

82. violaxanthin:ascorbate oxidoreductase (R10055), EC 1.23.5.1
   2 Ascorbate + Violaxanthin -> 2 H2O + 2 Dehydroascorbate + Zeaxanthin  (chloroplast)
   Genes: NPQ1 [At1g08550]
   Note: Imported from aragem model, gpr from Uniprot

83. R11227, EC 1.14.15.17
   2 H+ + O2 + 2 Reduced ferredoxin + Pheophorbide a -> H2O + 2 Oxidized ferredoxin + Epoxypheophorbide a  (chloroplast)
   Genes: ACD1 [At3g44880]
   Note: Imported from aragem model, gpr from Uniprot

84. magnesium-protoporphyrin-IX 13-monomethyl ester,NADPH:oxygen oxidoreductase (hydroxylating) (R10068), EC 1.14.13.81
   2 H+ + 3 O2 + 3 NADPH + Magnesium protoporphyrin monomethyl ester -> 5 H2O + 3 NADP+ + Divinylprotochlorophyllide  (chloroplast)
   Genes: CRD1 [At3g56940]
   Note: Imported from aragem model, gpr from Uniprot

85. Fe2+:NAD+ oxidoreductase; (R00092), EC 1.16.1.7
   NADH + 2 Fe3+ -> H+ + NAD+ + 2 Fe2+  (chloroplast)
   Genes: FRO7 [At5g49740]
   Note: Imported from aragem model, gpr from Uniprot

86. R07510, EC 1.14.99.-
   2 Plastoquinone-9 + 15-cis-Phytoene -> 2 Plastoquinol-9 + 9,9'-dicis-zeta-Carotene  (chloroplast)
   Genes: CCD1 [At3g63520] or NCED4 [At4g19170]
   Note: Imported from aragem model, gpr from Uniprot; Modified to account for stoichiometry; Mechanism unknown

87. formate:NADP+ oxidoreductase (R00134), EC 1.17.1.10
   NADP+ + Formate <-> CO2 + NADPH  (chloroplast)
   Note: Evidence and GPR from Uniprot or BRENDA

88. D-alanine:oxygen oxidoreductase (deaminating) (R05861), EC 1.4.3.19, 1.4.3.3
   H2O + O2 + D-Alanine -> Pyruvate + Ammonia + Hydrogen peroxide  (chloroplast)
   Note: Evidence and GPR from Uniprot or BRENDA

89. valine:(S)-3-methyl-2-oxopentanoate aminotransferase (R02200), EC 2.6.1.32
   L-Valine + (S)-3-Methyl-2-oxopentanoic acid -> H+ + L-Isoleucine + 3-Methyl-2-oxobutanoate  (chloroplast)
   Note: Evidence and GPR from Uniprot or BRENDA

90. L-glutamine:phenylpyruvate aminotransferase (R01375), EC 2.6.1.64
   H+ + L-Glutamine + Phenylpyruvate <-> L-Phenylalanine + 2-Oxoglutaramate  (chloroplast)
   Note: Evidence and GPR from Uniprot or BRENDA

91. ADP:D-ribose-5-phosphate adenylyltransferase (R01052), EC 2.7.7.35
   3 H+ + ADP + D-Ribose 5-phosphate -> Orthophosphate + ADP-ribose  (chloroplast)
   Note: Evidence and GPR from Uniprot or BRENDA

92. 2-acetolactate methylmutase (R03052), EC 5.4.99.3
   2-Acetolactate -> 3-Hydroxy-3-methyl-2-oxobutanoic acid  (chloroplast)
   Note: Evidence and GPR from Uniprot or BRENDA

93. FADH2:NAD+ oxidoreductase (R09748), EC 1.5.1.36, 1.5.1.37, 1.5.1.45
   NAD+ + FADH2 <-> H+ + NADH + FAD; Flavin adenine dinucleotide  (chloroplast)
   Note: Added for modeling purpose. Some way of activating FAD must be present

94. spontaneous NADPH damaging; MNXR159750 (NADPH_dmg_h)
   H2O + NADPH -> (6S)-6beta-Hydroxy-1,4,5,6-tetrahydronicotinamide-adenine dinucleotide phosphate  (chloroplast)

95. spontaneous NADH damaging; MNXR117736 (NADH_dmg_h)
   H2O + 2 H+ + NADH -> (6S)-6beta-Hydroxy-1,4,5,6-tetrahydronicotinamide-adenine dinucleotide  (chloroplast)

96. guanosine 3'-diphosphate 5'-triphosphate 5'-phosphohydrolase (R03409), EC 3.6.1.11, 3.6.1.40
   H2O + Guanosine 3'-diphosphate 5'-triphosphate <-> H+ + Orthophosphate + Guanosine 3',5'-bis(diphosphate)  (chloroplast)
   Note: GPR unknown but connects pppGpp and ppGpp, and for both there is evidence in the chloroplast

97. DHOase [m] (DHOase_m)
   CAs -> H2O + Dihydroorotate  (mitochondrion)
   Genes: PYR4 [AT4G22930]

98. dATP:pyruvate 2-O-phosphotransferase (R01138), EC 2.7.1.40
   H+ + Phosphoenolpyruvate + dADP -> Pyruvate + dATP  (chloroplast)
   Genes: (PKp3 [At1g32440] and PKP-ALPHA [At3g22960]) or (PKP-ALPHA [At3g22960] and PKP-BETA1 [At5g52920])

99. dATP:D-glucose 6-phosphotransferase (R01139), EC 2.7.1.1
   H+ + D-Glucose + dATP -> D-Glucose 6-phosphate + dADP  (chloroplast)
   Genes: HXK3 [At1g47840]

100. cyanoglycoside glucohydrolase (R04949), EC 3.2.1.21
   H2O + Cyanoglycoside -> D-Glucose + Cyanohydrin  (chloroplast)
   Note: Imported from aragem model, gpr from Uniprot

101. UDPglucose:(S)-4-hydroxymandelonitrile beta-D-glucosyltransferase (R04948), EC 2.4.1.178, 2.4.1.63, 2.4.1.85
   UDP-Glucose + Cyanohydrin -> H+ + Uridine diphosphate + Cyanoglycoside  (chloroplast)
   Note: Imported from aragem model, gpr from Uniprot

102. NADH:quinone oxidoreductase (R07358), EC 1.6.5.2, 1.6.5.9
   H+ + NADH + Quinone -> NAD+ + Hydroquinone  (chloroplast)
   Note: Evidence and GPR from Uniprot or BRENDA

103. Alternative NAD(P)H-ubiquinone oxidoreductase (AOX4_quin_h)
   O2 + 2 Hydroquinone -> 2 H2O + 2 Quinone  (chloroplast)
   Genes: IM [At4g22260]

104. NADPH:quinone oxidoreductase (R07359), EC 1.6.5.10, 1.6.5.2
   H+ + NADPH + Quinone -> NADP+ + Hydroquinone  (chloroplast)
   Note: Evidence and GPR from Uniprot or BRENDA